A KEGG organism pathway
Organism: Chlamydia trachomatis L2b/Canada2 (Prokaryotes > Bacteria > Chlamydiota > Chlamydia)
Projected from a reference pathway through KEGG orthologs, so not all of it need apply to this organism.

Genes
- L2BCAN2_00467: ssDNA exonuclease RecJ [K07462; EC 3.1.-.-]
- L2BCAN2_00046: single-stranded DNA-binding protein [K03111]
- L2BCAN2_00077: recombination protein F [K03629]
- L2BCAN2_00492: DNA repair protein RecO [K03584]
- L2BCAN2_00246: recombination protein RecR [K06187]
- L2BCAN2_00683: recombinase A [K03553]
- L2BCAN2_00527: Holliday junction DNA helicase RuvA [K03550]
- L2BCAN2_00042: Holliday junction DNA helicase RuvB [K03551; EC 5.6.2.4]
- L2BCAN2_00528: Holliday junction resolvase [K01159; EC 3.1.21.10]
- L2BCAN2_00672: exonuclease V subunit beta [K03582; EC 3.1.11.5]
- L2BCAN2_00673: Exonuclease V gamma subunit [K03583; EC 3.1.11.5]
- L2BCAN2_00035: exonuclease V subunit alpha [K03581; EC 3.1.11.5]
- L2BCAN2_00685: exonuclease V subunit alpha [K03581; EC 3.1.11.5]
- L2BCAN2_00573: DNA polymerase III subunit alpha [K02337; EC 2.7.7.7]
- L2BCAN2_00078: DNA polymerase III subunit beta [K02338; EC 2.7.7.7]
- L2BCAN2_00345: DNA polymerase III subunits gamma and tau [K02343; EC 2.7.7.7]
- L2BCAN2_00189: DNA polymerase III subunit delta' [K02343; EC 2.7.7.7]
- L2BCAN2_00049: hypothetical protein [K02340; EC 2.7.7.7]
- L2BCAN2_00267: DNA polymerase III subunit epsilon [K02342; EC 2.7.7.7]
- L2BCAN2_00563: DNA polymerase III subunit epsilon [K02342; EC 2.7.7.7]
- L2BCAN2_00825: primosome assembly protein PriA [K04066; EC 5.6.2.4]

This pathway is Homologous recombination - Chlamydia trachomatis L2b/Canada2.
KEGG pathway ctln03440
Class: Genetic Information Processing > Replication and repair
